Androgen metabolism in Homo sapiens
Subsystem of blankName (QuantitativeBiology/ai-hackathon-humangem), a genome-scale metabolic model of Homo sapiens. It holds 36 reactions and 23 genes.

1. MAR01945, EC 1.14.99.9
   H+ + NADPH + O2 + pregnenolone -> 17alpha-hydroxypregnenolone + H2O + NADP+  (endoplasmic reticulum)
   Genes: CYP17A1

2. MAR01960, EC 1.14.99.-
   17alpha-hydroxypregnenolone + NADPH + O2 <-> acetate + dehydroepiandrosterone + H2O + NADP+  (endoplasmic reticulum)
   Genes: CYP17A1 or BCO2
   Evidence: PMID 7578007, 10049998, 7578007, 10049998

3. dehydroepiandrosterone:NAD+ oxidoreductase, EC 1.1.1.145
   dehydroepiandrosterone + NAD+ -> 5-androstene-3,17-dione + H+ + NADH  (endoplasmic reticulum)
   Genes: HSD3B1 or HSD3B2
   KEGG R09957

4. MAR01971, EC 5.3.3.1
   5-androstene-3,17-dione + H+ + NAD+ -> 4-androstene-3,17-dione + NADH  (endoplasmic reticulum)
   Genes: HSD3B1 or HSD3B2
   Evidence: PMID 2243100, 9536209

5. testosterone:NADP+ 17-oxidoreductase, EC 1.1.1.62, 1.1.1.64
   4-androstene-3,17-dione + H+ + NADPH -> NADP+ + testosterone  (endoplasmic reticulum)
   Genes: HSD17B6 or HSD17B2 or HSD17B1 or HSD17B3 or HSD17B7 or HSD17B12 or AKR1C3 or HSD17B11 or HSD17B8
   Evidence: PMID 10049998
   Rhea 14981; KEGG R01838

6. dihydrotestosterone:NADP+ delta4-oxidoreductase, EC 1.3.1.22
   H+ + NADPH + testosterone -> 5-alpha-dihydrotestosterone + NADP+  (endoplasmic reticulum)
   Genes: SRD5A3 or SRD5A1 or SRD5A2
   Evidence: PMID 2339109, 1944596, 9208814, 17986282, 9536209
   Rhea 50820; KEGG R02497; MetaNetX MNXR107543

7. MAR02024, EC 1.1.1.145
   5-alpha-dihydrotestosterone + NADH <-> androstenediol + H+ + NAD+  (endoplasmic reticulum)
   Genes: HSD3B1 or HSD3B2
   Evidence: PMID 11134149, 10487690
   MetaNetX MNXR103793

8. Steryl-Sulfatase, EC 3.1.6.2
   5-alpha-dihydrotestosterone + H+ + sulfate <-> H2O + 5alpha-dihydrotestosterone-sulfate  (endoplasmic reticulum)
   Genes: STS
   Evidence: PMID 11886493

9. 5alpha-androstane-3,17-dione:NADP+ delta4-oxidoreductase, EC 1.3.1.22
   4-androstene-3,17-dione + H+ + NADPH <-> 5alpha-androstane-3,17-dione + NADP+  (endoplasmic reticulum)
   Genes: SRD5A3 or SRD5A1 or SRD5A2
   Rhea 50816; KEGG R10242; MetaNetX MNXR107195

10. Androsterone:NAD+ oxidoreductase, EC 1.1.1.209, 1.1.1.213, 1.1.1.50
   5alpha-androstane-3,17-dione + H+ + NADH -> androsterone + NAD+  (endoplasmic reticulum)
   Genes: AKR1C2 or AKR1C1 or AKR1C3 or AKR1C4
   Rhea 20381; KEGG R02476; MetaNetX MNXR107533

11. Steryl-Sulfatase, EC 3.1.6.2
   androsterone + H+ + sulfate <-> H2O + androsterone sulfate  (endoplasmic reticulum)
   Genes: STS
   Evidence: PMID 2969800

12. Androsterone:NADP+ oxidoreductase, EC 1.1.1.209, 1.1.1.213, 1.1.1.50
   5alpha-androstane-3,17-dione + H+ + NADPH -> androsterone + NADP+  (endoplasmic reticulum)
   Genes: AKR1C2 or AKR1C1 or AKR1C3 or AKR1C4
   Rhea 20377; KEGG R02477; MetaNetX MNXR107534

13. MAR02020, EC 3.1.6.2
   androsterone sulfate + H2O <-> androsterone + H+ + sulfate  (cytosol)
   Genes: STS
   Evidence: PMID 2969800

14. MAR02025, EC 3.1.6.2
   5-alpha-dihydrotestosterone + H+ + sulfate <-> 5alpha-dihydrotestosterone-sulfate + H2O  (cytosol)
   Genes: STS
   Evidence: PMID 11886493

15. 3Beta-Hydroxy-Delta5-Steroid Dehydrogenase, EC 1.1.1.145
   H+ + NAD+ + androstenediol <-> NADH + 5-alpha-dihydrotestosterone  (mitochondria)
   Genes: HSD3B1 or HSD3B2
   Evidence: PMID 10487690, 11134149
   MetaNetX MNXR103793

16. Steryl-Sulfatase, EC 3.1.6.2
   H+ + sulfate + 5-alpha-dihydrotestosterone <-> H2O + 5alpha-dihydrotestosterone-sulfate  (lysosome)
   Genes: STS
   Evidence: PMID 11886493

17. Steryl-Sulfatase, EC 3.1.6.2
   H+ + sulfate + androsterone <-> H2O + androsterone sulfate  (lysosome)
   Genes: STS
   Evidence: PMID 2969800

18. MAR01944, EC 1.14.99.9
   H+ + NADPH + O2 + pregnenolone -> 17alpha-hydroxypregnenolone + H2O + NADP+  (cytosol)
   Genes: CYP17A1
   Evidence: PMID 10406467
   MetaNetX MNXR124741

19. MAR01958, EC 4.1.2.30
   17alpha-hydroxypregnenolone + 2 H+ + 2 NADPH + O2 -> acetaldehyde + dehydroepiandrosterone + 2 H2O + 2 NADP+  (cytosol)
   Genes: CYP17A1
   Evidence: PMID 10406467, 9536209
   KEGG R08516; MetaNetX MNXR124742

20. dehydroepiandrosterone:NAD+ oxidoreductase, EC 1.1.1.145
   dehydroepiandrosterone + NAD+ -> 5-androstene-3,17-dione + H+ + NADH  (cytosol)
   Genes: HSD3B1 or HSD3B2
   KEGG R09957

21. MAR01970, EC 5.3.3.1
   5-androstene-3,17-dione + H+ + NAD+ -> 4-androstene-3,17-dione + NADH  (cytosol)
   Genes: HSD3B1 or HSD3B2
   Evidence: PMID 2243100, 9536209

22. testosterone:NADP+ 17-oxidoreductase, EC 1.1.1.62, 1.1.1.64
   4-androstene-3,17-dione + H+ + NADPH -> NADP+ + testosterone  (cytosol)
   Genes: HSD17B6 or HSD17B2 or HSD17B1 or HSD17B3 or HSD17B7 or HSD17B12 or AKR1C3 or HSD17B11 or HSD17B8
   Evidence: PMID 2197970, 8547185, 8075637, 9536209, 10049998
   Rhea 14981; KEGG R01838; MetaNetX MNXR100717, MNXR107199

23. dihydrotestosterone:NADP+ delta4-oxidoreductase, EC 1.3.1.22
   H+ + NADPH + testosterone -> 5-alpha-dihydrotestosterone + NADP+  (cytosol)
   Genes: SRD5A3 or SRD5A1 or SRD5A2
   Evidence: PMID 2339109, 1944596, 9208814, 17986282, 9536209
   Rhea 50820; KEGG R02497; MetaNetX MNXR107543

24. 3beta-Hydroxysteroid:NADP+ oxidoreductase, EC 1.1.1.50
   5-alpha-dihydrotestosterone + H+ + NADPH <-> 5alpha-androstane-3alpha,17beta-diol + NADP+  (cytosol)
   Genes: AKR1C4
   Evidence: PMID 11134149, 10487690
   Rhea 16297; KEGG R04344; MetaNetX MNXR103791

25. MAR02022, EC 1.1.1.145
   5-alpha-dihydrotestosterone + NADH <-> androstenediol + H+ + NAD+  (cytosol)
   Genes: HSD3B1 or HSD3B2
   Evidence: PMID 11134149, 10487690
   MetaNetX MNXR103793

26. 5alpha-androstane-3,17-dione:NADP+ delta4-oxidoreductase, EC 1.3.1.3, 1.3.99.6
   4-androstene-3,17-dione + H+ + NADPH <-> 5alpha-androstane-3,17-dione + NADP+  (cytosol)
   Genes: AKR1D1
   Rhea 50816; KEGG R10242; MetaNetX MNXR107196

27. Androsterone:NAD+ oxidoreductase, EC 1.1.1.209, 1.1.1.213, 1.1.1.50
   5alpha-androstane-3,17-dione + H+ + NADH -> androsterone + NAD+  (cytosol)
   Genes: AKR1C2 or AKR1C1 or AKR1C3 or AKR1C4
   Rhea 20381; KEGG R02476; MetaNetX MNXR107533

28. Androsterone:NADP+ oxidoreductase, EC 1.1.1.209, 1.1.1.213, 1.1.1.50
   5alpha-androstane-3,17-dione + H+ + NADPH -> androsterone + NADP+  (cytosol)
   Genes: AKR1C2 or AKR1C1 or AKR1C3 or AKR1C4
   Rhea 20377; KEGG R02477; MetaNetX MNXR107534

29. 3'-phosphoadenylylsulfate:alcohol sulfotransferase, EC 2.8.2.4
   dehydroepiandrosterone + PAPS -> dehydroepiandrosterone sulfate + H+ + PAP  (cytosol)
   Genes: SULT1E1
   Evidence: PMID 7589785, 10049998
   KEGG R03405

30. MAR01959, EC 1.14.99.-
   17alpha-hydroxypregnenolone + NADPH + O2 -> acetate + dehydroepiandrosterone + H2O + NADP+  (cytosol)
   Genes: CYP17A1 or BCO2
   Evidence: PMID 7578007, 10049998, 7578007, 10049998
   MetaNetX MNXR102255

31. MAR01962, EC 2.8.2.2
   17alpha-hydroxypregnenolone + PAPS -> 17alpha-hydroxypregnenolone sulfate + H+ + PAP  (cytosol)
   Genes: SULT2B1
   Evidence: PMID 1606923, 10049998

32. MAR01963, EC 3.1.6.2
   17alpha-hydroxypregnenolone sulfate + H2O -> 17alpha-hydroxypregnenolone + H+ + sulfate  (cytosol)
   Genes: STS
   Evidence: PMID 1606923, 10049998

33. 17alpha-Hydroxypregnenolone:NAD+ 3-oxidoreductase, EC 1.1.1.145
   17alpha-hydroxypregnenolone + NAD+ -> H+ + NADH + pregn-5-ene-3,20-dione-17-ol  (cytosol)
   Genes: HSD3B1 or HSD3B2
   Evidence: PMID 2243100, 2770297, 1944309, 12832414
   KEGG R03327; MetaNetX MNXR123730

34. MAR01983, EC 5.3.3.1
   pregn-5-ene-3,20-dione-17-ol -> 17alpha-hydroxyprogesterone  (cytosol)
   Genes: HSD3B1 or HSD3B2
   Evidence: PMID 2243100
   MetaNetX MNXR124765

35. 3'-phosphoadenylyl-sulfate:pregnenolone sulfotransferase, EC 2.8.2.2
   PAPS + pregnenolone -> H+ + PAP + pregnenolone sulfate  (cytosol)
   Genes: SULT2B1
   KEGG R08978

36. Pregnenolone-sulfate sulfohydrolase, EC 3.1.6.2
   H2O + pregnenolone sulfate -> H+ + pregnenolone + sulfate  (cytosol)
   Genes: STS
   Evidence: PMID 10049998, 1606923
   KEGG R08942; MetaNetX MNXR104608

Genes: CYP17A1, SULT2B1, STS, BCO2, HSD3B1, HSD3B2, SULT1E1, HSD17B6, HSD17B2, HSD17B1, HSD17B3, HSD17B7, HSD17B12, AKR1C3, HSD17B11, HSD17B8, SRD5A3, SRD5A1, SRD5A2, AKR1C4, AKR1D1, AKR1C2, AKR1C1